Transport in an organism or community that the file does not name (part 22 of 31)
Subsystem of carveme_com (YunliEricHsieh/IMIC), a genome-scale metabolic model of an organism or community that the file does not name. It holds 6352 reactions and 5093 genes.
The model file names no subsystems; reactions are grouped by the subsystem or pathway that their identifiers have in BiGG, VMH, KEGG or MetaCyc, so a group may be only a fragment of its pathway.

4343. Glycine transport via sodium symport (MNXR100351_e4)
   Sodium [extracellular space] + Glycine [extracellular space] -> Sodium [cytosol_4] + Glycine [cytosol_4]
   Genes: HLX46_RS08235
   Note: SBOTerm: SBO:0000185

4344. Glycine transport via facillitated diffusion (MNXR100371_e4_r)
   Glycine [extracellular space] -> Glycine [cytosol_4]
   Note: SBOTerm: SBO:0000185

4345. MNXR100367_e8
   Glycine [extracellular space] + H2O [cytosol_8] + MNXM3 [cytosol_8] -> MNXM1 [cytosol_8] + MNXM9 [cytosol_8] + MNXM40333 [cytosol_8] + MNXM29 [cytosol_8]
   Genes: HLX50_13325

4346. MNXR100351_e8
   Sodium [extracellular space] + Glycine [extracellular space] -> MNXM27 [cytosol_8] + MNXM29 [cytosol_8]
   Genes: HLX50_13325

4347. MNXR100367_e11
   Glycine [extracellular space] + H2O [cytosol_11] + MNXM3 [cytosol_11] -> MNXM1 [cytosol_11] + MNXM9 [cytosol_11] + MNXM40333 [cytosol_11] + MNXM29 [cytosol_11]
   Genes: HRD57_03715 or HRD57_05765 (can also be spontaneous)

4348. MNXR100367_e10
   Glycine [extracellular space] + H2O [cytosol_10] + MNXM3 [cytosol_10] -> MNXM1 [cytosol_10] + MNXM40333 [cytosol_10] + MNXM9 [cytosol_10] + MNXM29 [cytosol_10]
   Genes: HLX51_09185

4349. MNXR100368_e10
   H+ [extracellular space] + Glycine [extracellular space] -> MNXM1 [cytosol_10] + MNXM29 [cytosol_10]
   Genes: HLX51_06405 or HLX51_09185

4350. MNXR100351_e10
   Sodium [extracellular space] + Glycine [extracellular space] -> MNXM27 [cytosol_10] + MNXM29 [cytosol_10]
   Genes: HLX51_04725

4351. MNXR100367_e6
   Glycine [extracellular space] + H2O [cytosol_6] + MNXM3 [cytosol_6] -> MNXM1 [cytosol_6] + MNXM40333 [cytosol_6] + MNXM9 [cytosol_6] + MNXM29 [cytosol_6]
   Genes: HLX48_RS08340

4352. MNXR100351_e6
   Sodium [extracellular space] + Glycine [extracellular space] -> MNXM27 [cytosol_6] + MNXM29 [cytosol_6]
   Genes: HLX48_RS03595

4353. MNXR100367_e12
   Glycine [extracellular space] + H2O [cytosol_12] + MNXM3 [cytosol_12] -> MNXM1 [cytosol_12] + MNXM9 [cytosol_12] + MNXM29 [cytosol_12] + MNXM40333 [cytosol_12]
   Genes: HLV32_RS10585

4354. MNXR100367_e7
   Glycine [extracellular space] + H2O [cytosol_7] + MNXM3 [cytosol_7] -> MNXM1 [cytosol_7] + MNXM9 [cytosol_7] + MNXM40333 [cytosol_7] + MNXM29 [cytosol_7]
   Genes: HLX49_RS06290 or HLX49_RS16120

4355. MNXR100367_e2
   Glycine [extracellular space] + MNXM3 [cytosol_2] + H2O [cytosol_2] -> MNXM40333 [cytosol_2] + MNXM9 [cytosol_2] + MNXM1 [cytosol_2] + MNXM29 [cytosol_2]
   Genes: HLX44_RS06670 or HLX44_RS11935

4356. MNXR100368_e2
   H+ [extracellular space] + Glycine [extracellular space] -> MNXM1 [cytosol_2] + MNXM29 [cytosol_2]
   Genes: HLX44_RS03895

4357. MNXR100351_e2
   Sodium [extracellular space] + Glycine [extracellular space] -> MNXM29 [cytosol_2] + MNXM27 [cytosol_2]
   Genes: HLX44_RS13535

4358. MNXR100367_e13
   Glycine [extracellular space] + H2O [cytosol_13] + MNXM3 [cytosol_13] -> MNXM1 [cytosol_13] + MNXM29 [cytosol_13] + MNXM40333 [cytosol_13] + MNXM9 [cytosol_13]
   Genes: HLV40_RS15775

4359. MNXR100368_e13
   H+ [extracellular space] + Glycine [extracellular space] -> MNXM1 [cytosol_13] + MNXM29 [cytosol_13]
   Genes: HLV40_RS06460 or HLV40_RS16040

4360. MNXR100351_e13
   Sodium [extracellular space] + Glycine [extracellular space] -> MNXM29 [cytosol_13] + MNXM27 [cytosol_13]
   Genes: HLV40_RS06460 or HLV40_RS16040

4361. MNXR100367_e5
   Glycine [extracellular space] + H2O [cytosol_5] + MNXM3 [cytosol_5] -> MNXM1 [cytosol_5] + MNXM9 [cytosol_5] + MNXM29 [cytosol_5] + MNXM40333 [cytosol_5]
   Genes: HLX47_RS05625 or HLX47_RS06065

4362. MNXR100368_e5
   H+ [extracellular space] + Glycine [extracellular space] -> MNXM1 [cytosol_5] + MNXM29 [cytosol_5]
   Genes: HLX47_RS00250

4363. MNXR100351_e5
   Sodium [extracellular space] + Glycine [extracellular space] -> MNXM29 [cytosol_5] + MNXM27 [cytosol_5]
   Genes: HLX47_RS05345 or HLX47_RS09965 or HLX47_RS10700 or HLX47_RS11100

4364. MNXR100367_e14
   Glycine [extracellular space] + H2O [cytosol_14] + MNXM3 [cytosol_14] -> MNXM1 [cytosol_14] + MNXM9 [cytosol_14] + MNXM40333 [cytosol_14] + MNXM29 [cytosol_14]
   Genes: HLV39_RS00265 or HLV39_RS10820

4365. MNXR100351_e14
   Sodium [extracellular space] + Glycine [extracellular space] -> MNXM27 [cytosol_14] + MNXM29 [cytosol_14]
   Genes: HLV39_RS08025

4366. MNXR100367_e9
   Glycine [extracellular space] + H2O [cytosol_9] + MNXM3 [cytosol_9] -> MNXM1 [cytosol_9] + MNXM29 [cytosol_9] + MNXM9 [cytosol_9] + MNXM40333 [cytosol_9]
   Genes: HLX52_10670 or HLX52_12140

4367. MNXR100351_e9
   Sodium [extracellular space] + Glycine [extracellular space] -> MNXM29 [cytosol_9] + MNXM27 [cytosol_9]
   Genes: HLX52_12140

4368. MNXR100367_e3
   Glycine [extracellular space] + H2O [cytosol_3] + MNXM3 [cytosol_3] -> MNXM1 [cytosol_3] + MNXM9 [cytosol_3] + MNXM40333 [cytosol_3] + MNXM29 [cytosol_3]
   Genes: HLX45_10240

4369. MNXR100368_e3
   H+ [extracellular space] + Glycine [extracellular space] -> MNXM1 [cytosol_3] + MNXM29 [cytosol_3]
   Genes: HLX45_03255

4370. MNXR100367_e1
   Glycine [extracellular space] + H2O [cytosol_1] + MNXM3 [cytosol_1] -> MNXM40333 [cytosol_1] + MNXM9 [cytosol_1] + MNXM1 [cytosol_1] + MNXM29 [cytosol_1]
   Genes: HLX43_06540

4371. MNXR100368_e1
   H+ [extracellular space] + Glycine [extracellular space] -> MNXM1 [cytosol_1] + MNXM29 [cytosol_1]
   Genes: HLX43_13010

4372. Glutathione export via ABC system (cytoplasm to periplasm) (MNXR100447_e4)
   ATP [cytosol_4] + Reduced glutathione [cytosol_4] + H2O [cytosol_4] -> H+ [cytosol_4] + ADP [cytosol_4] + Phosphate [cytosol_4] + Reduced glutathione [extracellular space]
   Genes: HLX46_RS06140
   Note: SBOTerm: SBO:0000185

4373. Reduced glutathione via ABC system (periplasm) (MNXR100448_e4)
   ATP [cytosol_4] + H2O [cytosol_4] + Reduced glutathione [extracellular space] -> H+ [cytosol_4] + ADP [cytosol_4] + Reduced glutathione [cytosol_4] + Phosphate [cytosol_4]
   Genes: HLX46_RS04750
   Note: SBOTerm: SBO:0000185

4374. MNXR100448_e8
   Reduced glutathione [extracellular space] + H2O [cytosol_8] + MNXM3 [cytosol_8] -> MNXM1 [cytosol_8] + MNXM9 [cytosol_8] + MNXM40333 [cytosol_8] + MNXM490899 [cytosol_8]
   Genes: none (spontaneous)

4375. MNXR100447_e8
   H2O [cytosol_8] + MNXM3 [cytosol_8] + MNXM490899 [cytosol_8] -> Reduced glutathione [extracellular space] + MNXM1 [cytosol_8] + MNXM9 [cytosol_8] + MNXM40333 [cytosol_8]
   Genes: HLX50_19455

4376. MNXR100448_e11
   Reduced glutathione [extracellular space] + H2O [cytosol_11] + MNXM3 [cytosol_11] -> MNXM1 [cytosol_11] + MNXM9 [cytosol_11] + MNXM40333 [cytosol_11] + MNXM490899 [cytosol_11]

4377. MNXR100448_e10
   Reduced glutathione [extracellular space] + H2O [cytosol_10] + MNXM3 [cytosol_10] -> MNXM1 [cytosol_10] + MNXM40333 [cytosol_10] + MNXM9 [cytosol_10] + MNXM490899 [cytosol_10]
   Genes: HLX51_03580

4378. MNXR100447_e10
   H2O [cytosol_10] + MNXM3 [cytosol_10] + MNXM490899 [cytosol_10] -> Reduced glutathione [extracellular space] + MNXM1 [cytosol_10] + MNXM40333 [cytosol_10] + MNXM9 [cytosol_10]
   Genes: (HLX51_05795 and HLX51_05805 and HLX51_05810 and HLX51_08580) or (HLX51_05795 and HLX51_05805 and HLX51_05905 and HLX51_08580) or (HLX51_05805 and HLX51_05810 and HLX51_06825 and HLX51_08580) or (HLX51_05805 and HLX51_05905 and HLX51_06825 and HLX51_08580)

4379. MNXR100448_e6
   Reduced glutathione [extracellular space] + H2O [cytosol_6] + MNXM3 [cytosol_6] -> MNXM1 [cytosol_6] + MNXM40333 [cytosol_6] + MNXM9 [cytosol_6] + MNXM490899 [cytosol_6]
   Genes: HLX48_RS10820 or HLX48_RS15100

4380. MNXR100447_e6
   H2O [cytosol_6] + MNXM3 [cytosol_6] + MNXM490899 [cytosol_6] -> Reduced glutathione [extracellular space] + MNXM1 [cytosol_6] + MNXM40333 [cytosol_6] + MNXM9 [cytosol_6]
   Genes: HLX48_RS05260

4381. MNXR100448_e12
   Reduced glutathione [extracellular space] + H2O [cytosol_12] + MNXM3 [cytosol_12] -> MNXM1 [cytosol_12] + MNXM9 [cytosol_12] + MNXM40333 [cytosol_12] + MNXM490899 [cytosol_12]
   Genes: HLV32_RS01955

4382. MNXR100448_e7
   Reduced glutathione [extracellular space] + H2O [cytosol_7] + MNXM3 [cytosol_7] -> MNXM1 [cytosol_7] + MNXM9 [cytosol_7] + MNXM40333 [cytosol_7] + MNXM490899 [cytosol_7]
   Genes: HLX49_RS07415

4383. MNXR100447_e7
   H2O [cytosol_7] + MNXM3 [cytosol_7] + MNXM490899 [cytosol_7] -> Reduced glutathione [extracellular space] + MNXM1 [cytosol_7] + MNXM9 [cytosol_7] + MNXM40333 [cytosol_7]
   Genes: HLX49_RS07040

4384. MNXR100448_e2
   Reduced glutathione [extracellular space] + MNXM3 [cytosol_2] + H2O [cytosol_2] -> MNXM40333 [cytosol_2] + MNXM9 [cytosol_2] + MNXM1 [cytosol_2] + MNXM490899 [cytosol_2]
   Genes: HLX44_RS01285

4385. MNXR100447_e2
   MNXM3 [cytosol_2] + H2O [cytosol_2] + MNXM490899 [cytosol_2] -> Reduced glutathione [extracellular space] + MNXM40333 [cytosol_2] + MNXM9 [cytosol_2] + MNXM1 [cytosol_2]

4386. MNXR100448_e13
   Reduced glutathione [extracellular space] + H2O [cytosol_13] + MNXM3 [cytosol_13] -> MNXM1 [cytosol_13] + MNXM40333 [cytosol_13] + MNXM9 [cytosol_13] + MNXM490899 [cytosol_13]
   Genes: HLV40_RS00220 or HLV40_RS04960

4387. MNXR100447_e13
   H2O [cytosol_13] + MNXM3 [cytosol_13] + MNXM490899 [cytosol_13] -> Reduced glutathione [extracellular space] + MNXM1 [cytosol_13] + MNXM40333 [cytosol_13] + MNXM9 [cytosol_13]
   Genes: HLV40_RS05400 or HLV40_RS12820

4388. MNXR100448_e5
   Reduced glutathione [extracellular space] + H2O [cytosol_5] + MNXM3 [cytosol_5] -> MNXM1 [cytosol_5] + MNXM9 [cytosol_5] + MNXM40333 [cytosol_5] + MNXM490899 [cytosol_5]
   Genes: HLX47_RS01525 or HLX47_RS05130

4389. MNXR100447_e5
   H2O [cytosol_5] + MNXM3 [cytosol_5] + MNXM490899 [cytosol_5] -> Reduced glutathione [extracellular space] + MNXM1 [cytosol_5] + MNXM9 [cytosol_5] + MNXM40333 [cytosol_5]
   Genes: HLX47_RS03925

4390. MNXR100448_e14
   Reduced glutathione [extracellular space] + H2O [cytosol_14] + MNXM3 [cytosol_14] -> MNXM1 [cytosol_14] + MNXM9 [cytosol_14] + MNXM40333 [cytosol_14] + MNXM490899 [cytosol_14]
   Genes: HLV39_RS01730

4391. MNXR100447_e14
   H2O [cytosol_14] + MNXM3 [cytosol_14] + MNXM490899 [cytosol_14] -> Reduced glutathione [extracellular space] + MNXM1 [cytosol_14] + MNXM9 [cytosol_14] + MNXM40333 [cytosol_14]
   Genes: (HLV39_RS11890 and HLV39_RS14875) or (HLV39_RS11890 and HLV39_RS11900 and HLV39_RS14875)

4392. MNXR100448_e9
   Reduced glutathione [extracellular space] + H2O [cytosol_9] + MNXM3 [cytosol_9] -> MNXM1 [cytosol_9] + MNXM9 [cytosol_9] + MNXM40333 [cytosol_9] + MNXM490899 [cytosol_9]
   Genes: HLX52_06655

4393. MNXR100448_e3
   Reduced glutathione [extracellular space] + H2O [cytosol_3] + MNXM3 [cytosol_3] -> MNXM1 [cytosol_3] + MNXM9 [cytosol_3] + MNXM40333 [cytosol_3] + MNXM490899 [cytosol_3]
   Genes: none (spontaneous)

4394. MNXR100447_e3
   H2O [cytosol_3] + MNXM3 [cytosol_3] + MNXM490899 [cytosol_3] -> Reduced glutathione [extracellular space] + MNXM1 [cytosol_3] + MNXM9 [cytosol_3] + MNXM40333 [cytosol_3]
   Genes: HLX45_12345

4395. MNXR100448_e1
   Reduced glutathione [extracellular space] + H2O [cytosol_1] + MNXM3 [cytosol_1] -> MNXM40333 [cytosol_1] + MNXM9 [cytosol_1] + MNXM1 [cytosol_1] + MNXM490899 [cytosol_1]
   Genes: HLX43_07275

4396. MNXR100447_e1
   H2O [cytosol_1] + MNXM3 [cytosol_1] + MNXM490899 [cytosol_1] -> Reduced glutathione [extracellular space] + MNXM40333 [cytosol_1] + MNXM9 [cytosol_1] + MNXM1 [cytosol_1]
   Genes: HLX43_11540

4397. Guanine reversible transport via proton symport (MNXR191958_e4)
   H+ [extracellular space] + Guanine [extracellular space] -> H+ [cytosol_4] + Guanine [cytosol_4]
   Note: SBOTerm: SBO:0000185

4398. S 3 Hydroxyacetylthio acid transport diffusion C40   periplasm (MNXR156348_e4)
   3 Hydroxy 4 acetylthiobutanoic acid [extracellular space] -> 3 Hydroxy 4 acetylthiobutanoic acid [cytosol_4]
   Genes: HLX46_RS08185
   Note: SBOTerm: SBO:0000185

4399. S 3 Hydroxyacetylthio acid transport diffusion C40   periplasm (MNXR156348_e4_r)
   3 Hydroxy 4 acetylthiobutanoic acid [cytosol_4] -> 3 Hydroxy 4 acetylthiobutanoic acid [extracellular space]
   Genes: HLX46_RS01225 or HLX46_RS06105
   Note: SBOTerm: SBO:0000185

4400. MNXR156348_e8
   3 Hydroxy 4 acetylthiobutanoic acid [extracellular space] -> MNXM1091756 [cytosol_8]
   Genes: HLX50_19005

4401. MNXR156348_e8_r
   MNXM1091756 [cytosol_8] -> 3 Hydroxy 4 acetylthiobutanoic acid [extracellular space]
   Genes: HLX50_19705

4402. MNXR156348_e6
   3 Hydroxy 4 acetylthiobutanoic acid [extracellular space] -> MNXM1091756 [cytosol_6]
   Genes: HLX48_RS12020

4403. MNXR156348_e6_r
   MNXM1091756 [cytosol_6] -> 3 Hydroxy 4 acetylthiobutanoic acid [extracellular space]
   Genes: HLX48_RS05685

4404. MNXR156348_e13
   3 Hydroxy 4 acetylthiobutanoic acid [extracellular space] -> MNXM1091756 [cytosol_13]
   Genes: HLV40_RS15605

4405. MNXR156348_e13_r
   MNXM1091756 [cytosol_13] -> 3 Hydroxy 4 acetylthiobutanoic acid [extracellular space]
   Genes: HLV40_RS11620 or HLV40_RS11625

4406. MNXR156348_e14
   3 Hydroxy 4 acetylthiobutanoic acid [extracellular space] -> MNXM1091756 [cytosol_14]
   Genes: HLV39_RS01170

4407. MNXR156348_e14_r
   MNXM1091756 [cytosol_14] -> 3 Hydroxy 4 acetylthiobutanoic acid [extracellular space]
   Genes: HLV39_RS04235 or HLV39_RS11610

4408. MNXR156348_e9
   3 Hydroxy 4 acetylthiobutanoic acid [extracellular space] -> MNXM1091756 [cytosol_9]
   Genes: HLX52_09885 (can also be spontaneous)

4409. MNXR156348_e9_r
   MNXM1091756 [cytosol_9] -> 3 Hydroxy 4 acetylthiobutanoic acid [extracellular space]
   Genes: HLX52_00260

4410. Mercury (Hg+2) ABC transporter (periplasm) (MNXR100623_e4)
   Mercury charged 2 [cytosol_4] + ATP [cytosol_4] + H2O [cytosol_4] -> H+ [cytosol_4] + ADP [cytosol_4] + Phosphate [cytosol_4] + Mercury charged 2 [extracellular space]
   Genes: (HLX46_RS01605 and HLX46_RS07680) or (HLX46_RS01605 and HLX46_RS01615 and HLX46_RS07680)
   Note: SBOTerm: SBO:0000185

4411. Mercury transport (MNXR100625_e4)
   Mercury charged 2 [extracellular space] -> Mercury charged 2 [cytosol_4]
   Genes: HLX46_RS05075 or HLX46_RS05320
   Note: SBOTerm: SBO:0000185

4412. Mercury (Hg+2) transport out via proton antiport (periplasm) (MNXR100624_e4)
   Mercury charged 2 [cytosol_4] + H+ [extracellular space] -> H+ [cytosol_4] + Mercury charged 2 [extracellular space]
   Genes: HLX46_RS05310
   Note: SBOTerm: SBO:0000185

4413. MNXR100625_e11
   Mercury charged 2 [extracellular space] -> MNXM1562 [cytosol_11]

4414. MNXR100623_e11
   H2O [cytosol_11] + MNXM3 [cytosol_11] + MNXM1562 [cytosol_11] -> Mercury charged 2 [extracellular space] + MNXM1 [cytosol_11] + MNXM9 [cytosol_11] + MNXM40333 [cytosol_11]
   Genes: HRD57_00415

4415. MNXR100625_e6
   Mercury charged 2 [extracellular space] -> MNXM1562 [cytosol_6]
   Genes: HLX48_RS04315

4416. MNXR100623_e6
   H2O [cytosol_6] + MNXM3 [cytosol_6] + MNXM1562 [cytosol_6] -> Mercury charged 2 [extracellular space] + MNXM1 [cytosol_6] + MNXM40333 [cytosol_6] + MNXM9 [cytosol_6]
   Genes: HLX48_RS11160

4417. MNXR100625_e12
   Mercury charged 2 [extracellular space] -> MNXM1562 [cytosol_12]
   Genes: HLV32_RS08985

4418. MNXR100623_e12
   H2O [cytosol_12] + MNXM3 [cytosol_12] + MNXM1562 [cytosol_12] -> Mercury charged 2 [extracellular space] + MNXM1 [cytosol_12] + MNXM9 [cytosol_12] + MNXM40333 [cytosol_12]
   Genes: HLV32_RS10215 or HLV32_RS10220 or HLV32_RS10115

4419. MNXR100625_e2
   Mercury charged 2 [extracellular space] -> MNXM1562 [cytosol_2]

4420. MNXR100624_e2
   H+ [extracellular space] + MNXM1562 [cytosol_2] -> Mercury charged 2 [extracellular space] + MNXM1 [cytosol_2]
   Genes: HLX44_RS04035

4421. MNXR100625_e14
   Mercury charged 2 [extracellular space] -> MNXM1562 [cytosol_14]
   Genes: HLV39_RS04220

4422. MNXR100624_e14
   H+ [extracellular space] + MNXM1562 [cytosol_14] -> Mercury charged 2 [extracellular space] + MNXM1 [cytosol_14]
   Genes: HLV39_RS08950

4423. MNXR100625_e9
   Mercury charged 2 [extracellular space] -> MNXM1562 [cytosol_9]
   Genes: HLX52_06995 and HLX52_07005 and HLX52_07010 and HLX52_10190

4424. MNXR100624_e9
   H+ [extracellular space] + MNXM1562 [cytosol_9] -> Mercury charged 2 [extracellular space] + MNXM1 [cytosol_9]

4425. MNXR100625_e3
   Mercury charged 2 [extracellular space] -> MNXM1562 [cytosol_3]

4426. MNXR100623_e3
   H2O [cytosol_3] + MNXM3 [cytosol_3] + MNXM1562 [cytosol_3] -> Mercury charged 2 [extracellular space] + MNXM1 [cytosol_3] + MNXM9 [cytosol_3] + MNXM40333 [cytosol_3]

4427. MNXR100625_e1
   Mercury charged 2 [extracellular space] -> MNXM1562 [cytosol_1]
   Genes: HLX43_14095

4428. MNXR100623_e1
   H2O [cytosol_1] + MNXM3 [cytosol_1] + MNXM1562 [cytosol_1] -> Mercury charged 2 [extracellular space] + MNXM40333 [cytosol_1] + MNXM9 [cytosol_1] + MNXM1 [cytosol_1]
   Genes: HLX43_05735

4429. MNXR100625_e1_r
   MNXM1562 [cytosol_1] -> Mercury charged 2 [extracellular space]
   Genes: HLX43_07940

4430. MNXR100625_e3_r
   MNXM1562 [cytosol_3] -> Mercury charged 2 [extracellular space]
   Genes: HLX45_15115

4431. MNXR100625_e9_r
   MNXM1562 [cytosol_9] -> Mercury charged 2 [extracellular space]
   Genes: HLX52_04130

4432. MNXR100625_e14_r
   MNXM1562 [cytosol_14] -> Mercury charged 2 [extracellular space]

4433. MNXR100625_e2_r
   MNXM1562 [cytosol_2] -> Mercury charged 2 [extracellular space]
   Genes: HLX44_RS00565

4434. MNXR100625_e12_r
   MNXM1562 [cytosol_12] -> Mercury charged 2 [extracellular space]

4435. MNXR100624_e6
   H+ [extracellular space] + MNXM1562 [cytosol_6] -> Mercury charged 2 [extracellular space] + MNXM1 [cytosol_6]
   Genes: HLX48_RS02780

4436. MNXR100625_e6_r
   MNXM1562 [cytosol_6] -> Mercury charged 2 [extracellular space]

4437. MNXR100625_e11_r
   MNXM1562 [cytosol_11] -> Mercury charged 2 [extracellular space]
   Genes: none (spontaneous)

4438. Mercury transport (MNXR100625_e4_r)
   Mercury charged 2 [cytosol_4] -> Mercury charged 2 [extracellular space]
   Genes: HLX46_RS11145
   Note: SBOTerm: SBO:0000185

4439. Hydroxymethl pyrimidine phosphate ABC transport (MNXR158241_e4)
   ATP [cytosol_4] + H2O [cytosol_4] + 4-Amino-5-hydroxymethyl-2-methylpyrimidine [extracellular space] -> H+ [cytosol_4] + 4-Amino-5-hydroxymethyl-2-methylpyrimidine [cytosol_4] + ADP [cytosol_4] + Phosphate [cytosol_4]
   Note: SBOTerm: SBO:0000185

4440. Hypoxanthine reversible transport via proton symport (MNXR191962_e4)
   H+ [extracellular space] + Hypoxanthine [extracellular space] -> H+ [cytosol_4] + Hypoxanthine [cytosol_4]
   Genes: HLX46_RS04645
   Note: SBOTerm: SBO:0000185

4441. L-isoleucine transport via ABC system (MNXR100821_e4)
   ATP [cytosol_4] + H2O [cytosol_4] + L-Isoleucine [extracellular space] -> H+ [cytosol_4] + ADP [cytosol_4] + L-Isoleucine [cytosol_4] + Phosphate [cytosol_4]
   Genes: HLX46_RS07620 or HLX46_RS13860
   Note: SBOTerm: SBO:0000185

4442. L isoleucine reversible transport via proton symport (MNXR100822_e4)
   H+ [extracellular space] + L-Isoleucine [extracellular space] -> H+ [cytosol_4] + L-Isoleucine [cytosol_4]
   Genes: HLX46_RS13845 and HLX46_RS13850
   Note: SBOTerm: SBO:0000185

4443. Inositol transport in via ABC transport (MNXR100846_e4)
   ATP [cytosol_4] + H2O [cytosol_4] + Myo-Inositol [extracellular space] -> H+ [cytosol_4] + Myo-Inositol [cytosol_4] + ADP [cytosol_4] + Phosphate [cytosol_4]
   Genes: HLX46_RS11380 and HLX46_RS11385
   Note: SBOTerm: SBO:0000185

4444. Inositol transport in via proton symport (MNXR188263_e4)
   H+ [extracellular space] + Myo-Inositol [extracellular space] -> H+ [cytosol_4] + Myo-Inositol [cytosol_4]
   Genes: HLX46_RS06390
   Note: SBOTerm: SBO:0000185

4445. L-leucine transport via ABC system (MNXR191133_e4)
   ATP [cytosol_4] + H2O [cytosol_4] + L-Leucine [extracellular space] -> H+ [cytosol_4] + L-Leucine [cytosol_4] + ADP [cytosol_4] + Phosphate [cytosol_4]
   Genes: HLX46_RS00070 or HLX46_RS07440
   Note: SBOTerm: SBO:0000185

4446. L-leucine transport in via sodium symport (MNXR191137_e4_r)
   L-Leucine [cytosol_4] + Sodium [cytosol_4] -> L-Leucine [extracellular space] + Sodium [extracellular space]
   Genes: HLX46_RS09720
   Note: SBOTerm: SBO:0000185

4447. L leucine reversible transport via proton symport (MNXR191135_e4)
   H+ [extracellular space] + L-Leucine [extracellular space] -> H+ [cytosol_4] + L-Leucine [cytosol_4]
   Genes: HLX46_RS00640
   Note: SBOTerm: SBO:0000185

4448. L-leucine transport in via sodium symport (MNXR191137_e4)
   L-Leucine [extracellular space] + Sodium [extracellular space] -> L-Leucine [cytosol_4] + Sodium [cytosol_4]
   Genes: HLX46_RS03405
   Note: SBOTerm: SBO:0000185

4449. MNXR191133_e8
   L-Leucine [extracellular space] + H2O [cytosol_8] + MNXM3 [cytosol_8] -> MNXM1 [cytosol_8] + MNXM9 [cytosol_8] + MNXM40333 [cytosol_8] + MNXM1106762 [cytosol_8]

4450. MNXR191141_e8
   H+ [extracellular space] + MNXM1106762 [cytosol_8] -> L-Leucine [extracellular space] + MNXM1 [cytosol_8]
   Genes: HLX50_22610

4451. MNXR191135_e8
   H+ [extracellular space] + L-Leucine [extracellular space] -> MNXM1 [cytosol_8] + MNXM1106762 [cytosol_8]
   Genes: HLX50_22610

4452. MNXR191133_e11
   L-Leucine [extracellular space] + H2O [cytosol_11] + MNXM3 [cytosol_11] -> MNXM1 [cytosol_11] + MNXM9 [cytosol_11] + MNXM40333 [cytosol_11] + MNXM1106762 [cytosol_11]
   Genes: HRD57_04605

4453. MNXR191135_e11
   H+ [extracellular space] + L-Leucine [extracellular space] -> MNXM1 [cytosol_11] + MNXM1106762 [cytosol_11]
   Genes: HRD57_08090 or (HRD57_02055 and HRD57_04660) or (HRD57_08350 and HRD57_04650) or (HRD57_08350 and HRD57_11605) or (HRD57_04685 and HRD57_11025) or (HRD57_02055 and HRD57_02065 and HRD57_04600) or (HRD57_02690 and HRD57_08350 and HRD57_08345) or (HRD57_02695 and HRD57_08350 and HRD57_08345) or (HRD57_02700 and HRD57_08350 and HRD57_08345) or (HRD57_08075 and HRD57_08085 and HRD57_08090 and HRD57_09325) or (HRD57_11040 and HRD57_04880 and HRD57_11035 and HRD57_11045)

4454. MNXR191133_e10
   L-Leucine [extracellular space] + H2O [cytosol_10] + MNXM3 [cytosol_10] -> MNXM1 [cytosol_10] + MNXM40333 [cytosol_10] + MNXM9 [cytosol_10] + MNXM1106762 [cytosol_10]
   Genes: HLX51_03045

4455. MNXR191135_e10
   H+ [extracellular space] + L-Leucine [extracellular space] -> MNXM1 [cytosol_10] + MNXM1106762 [cytosol_10]
   Genes: HLX51_01085

4456. MNXR191133_e6
   L-Leucine [extracellular space] + H2O [cytosol_6] + MNXM3 [cytosol_6] -> MNXM1 [cytosol_6] + MNXM40333 [cytosol_6] + MNXM9 [cytosol_6] + MNXM1106762 [cytosol_6]
   Genes: HLX48_RS07905

4457. MNXR191135_e6
   H+ [extracellular space] + L-Leucine [extracellular space] -> MNXM1 [cytosol_6] + MNXM1106762 [cytosol_6]
   Genes: HLX48_RS03300 or HLX48_RS10415

4458. MNXR191133_e12
   L-Leucine [extracellular space] + H2O [cytosol_12] + MNXM3 [cytosol_12] -> MNXM1 [cytosol_12] + MNXM9 [cytosol_12] + MNXM40333 [cytosol_12] + MNXM1106762 [cytosol_12]
   Genes: HLV32_RS09855

4459. MNXR191135_e12
   H+ [extracellular space] + L-Leucine [extracellular space] -> MNXM1 [cytosol_12] + MNXM1106762 [cytosol_12]
   Genes: HLV32_RS06205

4460. MNXR191133_e7
   L-Leucine [extracellular space] + H2O [cytosol_7] + MNXM3 [cytosol_7] -> MNXM1 [cytosol_7] + MNXM9 [cytosol_7] + MNXM40333 [cytosol_7] + MNXM1106762 [cytosol_7]
   Genes: HLX49_RS13660

4461. MNXR191141_e7
   H+ [extracellular space] + MNXM1106762 [cytosol_7] -> L-Leucine [extracellular space] + MNXM1 [cytosol_7]

4462. MNXR191135_e7
   H+ [extracellular space] + L-Leucine [extracellular space] -> MNXM1 [cytosol_7] + MNXM1106762 [cytosol_7]

4463. MNXR191133_e2
   L-Leucine [extracellular space] + MNXM3 [cytosol_2] + H2O [cytosol_2] -> MNXM40333 [cytosol_2] + MNXM9 [cytosol_2] + MNXM1 [cytosol_2] + MNXM1106762 [cytosol_2]
   Genes: HLX44_RS08770 or HLX44_RS13350

4464. MNXR191141_e2
   H+ [extracellular space] + MNXM1106762 [cytosol_2] -> L-Leucine [extracellular space] + MNXM1 [cytosol_2]
   Genes: HLX44_RS19730

4465. MNXR191135_e2
   H+ [extracellular space] + L-Leucine [extracellular space] -> MNXM1 [cytosol_2] + MNXM1106762 [cytosol_2]
   Genes: HLX44_RS07055 or HLX44_RS13845 or HLX44_RS14365

4466. MNXR191133_e13
   L-Leucine [extracellular space] + H2O [cytosol_13] + MNXM3 [cytosol_13] -> MNXM1 [cytosol_13] + MNXM40333 [cytosol_13] + MNXM9 [cytosol_13] + MNXM1106762 [cytosol_13]
   Genes: HLV40_RS14830

4467. MNXR191133_e5
   L-Leucine [extracellular space] + H2O [cytosol_5] + MNXM3 [cytosol_5] -> MNXM1 [cytosol_5] + MNXM9 [cytosol_5] + MNXM40333 [cytosol_5] + MNXM1106762 [cytosol_5]
   Genes: HLX47_RS05425 or HLX47_RS10385

4468. MNXR191141_e5
   H+ [extracellular space] + MNXM1106762 [cytosol_5] -> L-Leucine [extracellular space] + MNXM1 [cytosol_5]
   Genes: HLX47_RS08100

4469. MNXR191135_e5
   H+ [extracellular space] + L-Leucine [extracellular space] -> MNXM1 [cytosol_5] + MNXM1106762 [cytosol_5]
   Genes: HLX47_RS13775

4470. MNXR191133_e14
   L-Leucine [extracellular space] + H2O [cytosol_14] + MNXM3 [cytosol_14] -> MNXM1 [cytosol_14] + MNXM9 [cytosol_14] + MNXM40333 [cytosol_14] + MNXM1106762 [cytosol_14]
   Genes: HLV39_RS04020 or (HLV39_RS04020 and HLV39_RS04015)

4471. MNXR191141_e14
   H+ [extracellular space] + MNXM1106762 [cytosol_14] -> L-Leucine [extracellular space] + MNXM1 [cytosol_14]
   Genes: HLV39_RS06425 or HLV39_RS12065

4472. MNXR191135_e14
   H+ [extracellular space] + L-Leucine [extracellular space] -> MNXM1 [cytosol_14] + MNXM1106762 [cytosol_14]
   Genes: HLV39_RS02350

4473. MNXR191133_e9
   L-Leucine [extracellular space] + H2O [cytosol_9] + MNXM3 [cytosol_9] -> MNXM1 [cytosol_9] + MNXM9 [cytosol_9] + MNXM40333 [cytosol_9] + MNXM1106762 [cytosol_9]
   Genes: HLX52_02420

4474. MNXR191133_e3
   L-Leucine [extracellular space] + H2O [cytosol_3] + MNXM3 [cytosol_3] -> MNXM1 [cytosol_3] + MNXM9 [cytosol_3] + MNXM40333 [cytosol_3] + MNXM1106762 [cytosol_3]

4475. MNXR191135_e3
   H+ [extracellular space] + L-Leucine [extracellular space] -> MNXM1 [cytosol_3] + MNXM1106762 [cytosol_3]

4476. MNXR191133_e1
   L-Leucine [extracellular space] + H2O [cytosol_1] + MNXM3 [cytosol_1] -> MNXM40333 [cytosol_1] + MNXM9 [cytosol_1] + MNXM1 [cytosol_1] + MNXM1106762 [cytosol_1]
   Genes: HLX43_06525

4477. MNXR191141_e1
   H+ [extracellular space] + MNXM1106762 [cytosol_1] -> L-Leucine [extracellular space] + MNXM1 [cytosol_1]
   Genes: HLX43_08325

4478. MNXR191135_e1
   H+ [extracellular space] + L-Leucine [extracellular space] -> MNXM1 [cytosol_1] + MNXM1106762 [cytosol_1]

4479. L-lysine transport via ABC system (MNXR101265_e4)
   ATP [cytosol_4] + H2O [cytosol_4] + L-Lysine [extracellular space] -> H+ [cytosol_4] + L-Lysine [cytosol_4] + ADP [cytosol_4] + Phosphate [cytosol_4]
   Genes: HLX46_RS01810 or HLX46_RS07560
   Note: SBOTerm: SBO:0000185

4480. L-lysine transport out via proton antiport (cytoplasm to periplasm) (MNXR101267_e4)
   L-Lysine [cytosol_4] + H+ [extracellular space] -> H+ [cytosol_4] + L-Lysine [extracellular space]
   Note: SBOTerm: SBO:0000185

4481. L lysine reversible transport via proton symport (MNXR101266_e4)
   H+ [extracellular space] + L-Lysine [extracellular space] -> H+ [cytosol_4] + L-Lysine [cytosol_4]
   Genes: HLX46_RS07560
   Note: SBOTerm: SBO:0000185

4482. LYStiDF (MNXR188333_e4_r)
   L-Lysine [cytosol_4] -> L-Lysine [extracellular space]
   Genes: HLX46_RS00820 or HLX46_RS09190
   Note: SBOTerm: SBO:0000185

4483. LYStiDF (MNXR188333_e4)
   L-Lysine [extracellular space] -> L-Lysine [cytosol_4]
   Genes: HLX46_RS01175 or HLX46_RS11440
   Note: SBOTerm: SBO:0000185

4484. MNXR101265_e8
   L-Lysine [extracellular space] + H2O [cytosol_8] + MNXM3 [cytosol_8] -> MNXM1 [cytosol_8] + MNXM9 [cytosol_8] + MNXM40333 [cytosol_8] + MNXM1106164 [cytosol_8]

4485. MNXR101267_e8
   H+ [extracellular space] + MNXM1106164 [cytosol_8] -> L-Lysine [extracellular space] + MNXM1 [cytosol_8]
   Genes: HLX50_19545

4486. MNXR101265_e11
   L-Lysine [extracellular space] + H2O [cytosol_11] + MNXM3 [cytosol_11] -> MNXM1 [cytosol_11] + MNXM9 [cytosol_11] + MNXM1106164 [cytosol_11] + MNXM40333 [cytosol_11]
   Genes: HRD57_00180 or HRD57_07325

4487. MNXR101265_e10
   L-Lysine [extracellular space] + H2O [cytosol_10] + MNXM3 [cytosol_10] -> MNXM1 [cytosol_10] + MNXM40333 [cytosol_10] + MNXM9 [cytosol_10] + MNXM1106164 [cytosol_10]
   Genes: HLX51_07590

4488. MNXR188333_e10_r
   MNXM1106164 [cytosol_10] -> L-Lysine [extracellular space]

4489. MNXR188333_e10
   L-Lysine [extracellular space] -> MNXM1106164 [cytosol_10]
   Genes: HLX51_13630

4490. MNXR101265_e6
   L-Lysine [extracellular space] + H2O [cytosol_6] + MNXM3 [cytosol_6] -> MNXM1 [cytosol_6] + MNXM40333 [cytosol_6] + MNXM9 [cytosol_6] + MNXM1106164 [cytosol_6]
   Genes: HLX48_RS04655 or HLX48_RS09545 or HLX48_RS11625

4491. MNXR101267_e6
   H+ [extracellular space] + MNXM1106164 [cytosol_6] -> L-Lysine [extracellular space] + MNXM1 [cytosol_6]
   Genes: HLX48_RS11485 and HLX48_RS11490 and HLX48_RS11495

4492. MNXR101265_e12
   L-Lysine [extracellular space] + H2O [cytosol_12] + MNXM3 [cytosol_12] -> MNXM1 [cytosol_12] + MNXM9 [cytosol_12] + MNXM40333 [cytosol_12] + MNXM1106164 [cytosol_12]
   Genes: HLV32_RS02315 or HLV32_RS02295 or HLV32_RS08765 or (HLV32_RS03605 and HLV32_RS03610) or (HLV32_RS06575 and HLV32_RS08770) or (HLV32_RS08770 and HLV32_RS11670) or (HLV32_RS00395 and HLV32_RS11670 and HLV32_RS11675) or (HLV32_RS00390 and HLV32_RS11670 and HLV32_RS11675) or (HLV32_RS00385 and HLV32_RS11670 and HLV32_RS11675) or (HLV32_RS02115 and HLV32_RS05365 and HLV32_RS09475) or (HLV32_RS07010 and HLV32_RS07015 and HLV32_RS07020 and HLV32_RS07025)

4493. MNXR188333_e12_r
   MNXM1106164 [cytosol_12] -> L-Lysine [extracellular space]
   Genes: HLV32_RS08860

4494. MNXR188333_e12
   L-Lysine [extracellular space] -> MNXM1106164 [cytosol_12]
   Genes: HLV32_RS04590

4495. MNXR101265_e7
   L-Lysine [extracellular space] + H2O [cytosol_7] + MNXM3 [cytosol_7] -> MNXM1 [cytosol_7] + MNXM9 [cytosol_7] + MNXM1106164 [cytosol_7] + MNXM40333 [cytosol_7]
   Genes: HLX49_RS09180 or HLX49_RS10950 or HLX49_RS11215

4496. MNXR101267_e7
   H+ [extracellular space] + MNXM1106164 [cytosol_7] -> L-Lysine [extracellular space] + MNXM1 [cytosol_7]
   Genes: HLX49_RS09355

4497. MNXR96445_e2
   H+ [extracellular space] + L-Lysine [extracellular space] + MNXM943 [cytosol_2] -> MNXM943 [extracellular space] + MNXM1 [cytosol_2] + MNXM1106164 [cytosol_2]
   Genes: HLX44_RS04155 or HLX44_RS11015 or HLX44_RS11020 or HLX44_RS11385

4498. MNXR101267_e2
   H+ [extracellular space] + MNXM1106164 [cytosol_2] -> L-Lysine [extracellular space] + MNXM1 [cytosol_2]
   Genes: HLX44_RS05680 and HLX44_RS05675 and HLX44_RS05670

4499. MNXR101265_e2
   L-Lysine [extracellular space] + MNXM3 [cytosol_2] + H2O [cytosol_2] -> MNXM40333 [cytosol_2] + MNXM9 [cytosol_2] + MNXM1 [cytosol_2] + MNXM1106164 [cytosol_2]
   Genes: HLX44_RS05080

4500. MNXR188333_e2_r
   MNXM1106164 [cytosol_2] -> L-Lysine [extracellular space]
   Genes: HLX44_RS10645 or HLX44_RS19950

4501. MNXR188333_e2
   L-Lysine [extracellular space] -> MNXM1106164 [cytosol_2]
   Genes: HLX44_RS05680 and HLX44_RS05675 and HLX44_RS05670

4502. MNXR101265_e13
   L-Lysine [extracellular space] + H2O [cytosol_13] + MNXM3 [cytosol_13] -> MNXM1 [cytosol_13] + MNXM40333 [cytosol_13] + MNXM9 [cytosol_13] + MNXM1106164 [cytosol_13]
   Genes: HLV40_RS06875

4503. MNXR101267_e13
   H+ [extracellular space] + MNXM1106164 [cytosol_13] -> L-Lysine [extracellular space] + MNXM1 [cytosol_13]
   Genes: HLV40_RS03100

4504. MNXR188333_e13
   L-Lysine [extracellular space] -> MNXM1106164 [cytosol_13]
   Genes: HLV40_RS03100 or HLV40_RS04325

4505. MNXR188333_e13_r
   MNXM1106164 [cytosol_13] -> L-Lysine [extracellular space]

4506. MNXR101265_e5
   L-Lysine [extracellular space] + H2O [cytosol_5] + MNXM3 [cytosol_5] -> MNXM1 [cytosol_5] + MNXM9 [cytosol_5] + MNXM1106164 [cytosol_5] + MNXM40333 [cytosol_5]
   Genes: HLX47_RS12020

4507. MNXR101267_e5
   H+ [extracellular space] + MNXM1106164 [cytosol_5] -> L-Lysine [extracellular space] + MNXM1 [cytosol_5]
   Genes: HLX47_RS06245

4508. MNXR188333_e5
   L-Lysine [extracellular space] -> MNXM1106164 [cytosol_5]

4509. MNXR188333_e5_r
   MNXM1106164 [cytosol_5] -> L-Lysine [extracellular space]
   Genes: HLX47_RS00800 or HLX47_RS05840

4510. MNXR101265_e14
   L-Lysine [extracellular space] + H2O [cytosol_14] + MNXM3 [cytosol_14] -> MNXM1 [cytosol_14] + MNXM9 [cytosol_14] + MNXM40333 [cytosol_14] + MNXM1106164 [cytosol_14]
   Genes: HLV39_RS01430 or HLV39_RS12680 or HLV39_RS13980

4511. MNXR101267_e14
   H+ [extracellular space] + MNXM1106164 [cytosol_14] -> L-Lysine [extracellular space] + MNXM1 [cytosol_14]
   Genes: HLV39_RS04045

4512. MNXR101265_e9
   L-Lysine [extracellular space] + H2O [cytosol_9] + MNXM3 [cytosol_9] -> MNXM1 [cytosol_9] + MNXM9 [cytosol_9] + MNXM40333 [cytosol_9] + MNXM1106164 [cytosol_9]

4513. MNXR101267_e9
   H+ [extracellular space] + MNXM1106164 [cytosol_9] -> L-Lysine [extracellular space] + MNXM1 [cytosol_9]

4514. MNXR101265_e3
   L-Lysine [extracellular space] + H2O [cytosol_3] + MNXM3 [cytosol_3] -> MNXM1 [cytosol_3] + MNXM9 [cytosol_3] + MNXM1106164 [cytosol_3] + MNXM40333 [cytosol_3]
   Genes: HLX45_08530 or HLX45_13120

4515. MNXR101265_e1
   L-Lysine [extracellular space] + H2O [cytosol_1] + MNXM3 [cytosol_1] -> MNXM1106164 [cytosol_1] + MNXM40333 [cytosol_1] + MNXM9 [cytosol_1] + MNXM1 [cytosol_1]
   Genes: HLX43_02740 or HLX43_07670 or HLX43_14085

4516. MNXR101267_e1
   H+ [extracellular space] + MNXM1106164 [cytosol_1] -> L-Lysine [extracellular space] + MNXM1 [cytosol_1]
   Genes: HLX43_06115

4517. MNXR101266_e1
   H+ [extracellular space] + L-Lysine [extracellular space] -> MNXM1106164 [cytosol_1] + MNXM1 [cytosol_1]
   Genes: HLX43_08040

4518. D-Malate transport (transport mechanism unknown - evidence from biolog data) (MNXR101341_e4)
   D-Malate [extracellular space] -> D-Malate [cytosol_4]
   Genes: HLX46_RS02495 or HLX46_RS11455 or (HLX46_RS02495 and HLX46_RS02480 and HLX46_RS11450)
   Note: SBOTerm: SBO:0000185

4519. D-Malate transport (transport mechanism unknown - evidence from biolog data) (MNXR101341_e4_r)
   D-Malate [cytosol_4] -> D-Malate [extracellular space]
   Genes: HLX46_RS05530
   Note: SBOTerm: SBO:0000185

4520. MNXR101340_e8
   2 H+ [extracellular space] + D-Malate [extracellular space] -> 2 MNXM1 [cytosol_8] + MNXM1608 [cytosol_8]
   Genes: HLX50_01160 or HLX50_04815

4521. MNXR101340_e6
   2 H+ [extracellular space] + D-Malate [extracellular space] -> 2 MNXM1 [cytosol_6] + MNXM1608 [cytosol_6]
   Genes: HLX48_RS10345

4522. MNXR101341_e2
   D-Malate [extracellular space] -> MNXM1608 [cytosol_2]
   Genes: HLX44_RS08695 or HLX44_RS11180 or HLX44_RS16750

4523. MNXR101341_e2_r
   MNXM1608 [cytosol_2] -> D-Malate [extracellular space]

4524. MNXR101340_e13
   2 H+ [extracellular space] + D-Malate [extracellular space] -> 2 MNXM1 [cytosol_13] + MNXM1608 [cytosol_13]
   Genes: HLV40_RS01065 and HLV40_RS06020 and HLV40_RS10230

4525. MNXR101341_e14
   D-Malate [extracellular space] -> MNXM1608 [cytosol_14]
   Genes: HLV39_RS05870

4526. MNXR101341_e14_r
   MNXM1608 [cytosol_14] -> D-Malate [extracellular space]

4527. MNXR101341_e3
   D-Malate [extracellular space] -> MNXM1608 [cytosol_3]
   Genes: HLX45_09960

4528. MNXR101341_e3_r
   MNXM1608 [cytosol_3] -> D-Malate [extracellular space]

4529. MNXR101340_e1
   2 H+ [extracellular space] + D-Malate [extracellular space] -> 2 MNXM1 [cytosol_1] + MNXM1608 [cytosol_1]
   Genes: (HLX43_07785 and HLX43_09775 and HLX43_16135) or (HLX43_08045 and HLX43_09770 and HLX43_09775)

4530. D-methionine transport via ABC system (MNXR101472_e4)
   ATP [cytosol_4] + H2O [cytosol_4] + D-Methionine [extracellular space] -> H+ [cytosol_4] + D-Methionine [cytosol_4] + ADP [cytosol_4] + Phosphate [cytosol_4]
   Genes: HLX46_RS13555
   Note: SBOTerm: SBO:0000185

4531. L-methionine transport via ABC system (MNXR101489_e4)
   ATP [cytosol_4] + H2O [cytosol_4] + L-Methionine [extracellular space] -> H+ [cytosol_4] + ADP [cytosol_4] + L-Methionine [cytosol_4] + Phosphate [cytosol_4]
   Genes: HLX46_RS08470 or HLX46_RS08695 or HLX46_RS13915
   Note: SBOTerm: SBO:0000185

4532. Na+/fumarate symporter (MNXR159608_e4)
   Sodium [extracellular space] + Fumarate [extracellular space] -> Sodium [cytosol_4] + Fumarate [cytosol_4]
   Genes: HLX46_RS01360
   Note: SBOTerm: SBO:0000185

4533. Magnesium (Mg+2) ABC transporter (ubtake, periplasm) (MNXR101505_e4)
   ATP [cytosol_4] + H2O [cytosol_4] + Magnesium [extracellular space] -> H+ [cytosol_4] + ADP [cytosol_4] + Magnesium [cytosol_4] + Phosphate [cytosol_4]
   Genes: HLX46_RS08470 or HLX46_RS08695 or HLX46_RS13915
   Note: SBOTerm: SBO:0000185

4534. Magnesium transport in/out via permease (no H+) (MNXR101507_e4)
   Magnesium [cytosol_4] -> Magnesium [extracellular space]
   Note: SBOTerm: SBO:0000185

4535. Magnesium transport in/out via permease (no H+) (MNXR101507_e4_r)
   Magnesium [extracellular space] -> Magnesium [cytosol_4]
   Genes: HLX46_RS11100
   Note: SBOTerm: SBO:0000185

4536. MNXR101507_e8
   Magnesium [extracellular space] -> MNXM653 [cytosol_8]
   Genes: HLX50_18850

4537. MNXR101507_e11_r
   Magnesium [extracellular space] -> MNXM653 [cytosol_11]
   Genes: HRD57_10875